Lactobacillus reuteri strain MM34-4A (Tjmoutinho/Lactobacillus): Alanine, aspartate and glutamate metabolism
Organism: Limosilactobacillus reuteri
8 reactions and 11 genes.
The model file names no subsystems; reactions are grouped by the subsystem or pathway that their identifiers have in BiGG, VMH, KEGG or MetaCyc, so a group may be only a fragment of its pathway.

- H2O + N-Acetyl-L-aspartate <-> Acetate + L-Aspartate in the cytosol. N-Acetyl-L-aspartate amidohydrolase (EC 3.5.1.15), encoded by 1598_._290_._peg_._614.
- ATP + NH3 + L-Aspartate -> PPi + AMP + 2 H+ + L-Asparagine in the cytosol. L-Aspartate:ammonia ligase (AMP-forming) (EC 6.3.1.1, 6.3.5.4), encoded by 1598_._290_._peg_._1379.
- 2-Oxoglutarate + L-Aspartate <-> L-Glutamate + Oxaloacetate in the cytosol. L-Aspartate:2-oxoglutarate aminotransferase (EC 2.6.1.1), encoded by 1598_._290_._peg_._1409 or 1598_._290_._peg_._1461 or 1598_._290_._peg_._1983 or 1598_._290_._peg_._260.
- ATP + NH3 + L-Glutamate -> ADP + Phosphate + L-Glutamine + H+ in the cytosol. L-Glutamate:ammonia ligase (ADP-forming) (EC 6.3.1.2), encoded by 1598_._290_._peg_._1412.
- H2O + L-Glutamine -> NH3 + L-Glutamate in the cytosol. L-Glutamine amidohydrolase (EC 3.5.1.2, 3.5.1.38, 6.3.5.4), encoded by 1598_._290_._peg_._2142.
- ATP + L-Aspartate + Citrulline <-> PPi + AMP + 2 H+ + L-Argininosuccinate in the cytosol. L-Citrulline:L-aspartate ligase (AMP-forming) (EC 6.3.4.5), encoded by 1598_._290_._peg_._1245.
- L-Argininosuccinate <-> L-Arginine + Fumarate in the cytosol. 2-(Nomega-L-arginino)succinate arginine-lyase (fumarate-forming) (EC 4.3.2.1), encoded by 1598_._290_._peg_._1246.
- H2O + 2 ATP + CO2 + NH3 <-> 2 ADP + Phosphate + 3 H+ + Carbamoylphosphate in the cytosol. Carbon-dioxide:ammonia ligase (ADP-forming,carbamate-phosphorylating) (EC 6.3.4.16, 6.3.4.16-), encoded by 1598_._290_._peg_._141.

Genes: 1598_._290_._peg_._1246, 1598_._290_._peg_._614, 1598_._290_._peg_._1379, 1598_._290_._peg_._1412, 1598_._290_._peg_._141, 1598_._290_._peg_._2142, 1598_._290_._peg_._1409, 1598_._290_._peg_._1461, 1598_._290_._peg_._1983, 1598_._290_._peg_._260, 1598_._290_._peg_._1245